Styrene degradation in Listeria monocytogenes serovar 1/2a (strain ATCC BAA-679 / EGD-e)
Subsystem of Path2Models BMID000000141576, a genome-scale metabolic model of Listeria monocytogenes serovar 1/2a (strain ATCC BAA-679 / EGD-e). It holds 3 reactions and 2 genes.
The model assigns no subsystems; reactions are grouped by the KEGG pathway of their KEGG reaction, so a group may be only a fragment of its pathway. Arrows are two-way because the pipeline did not curate directions.

1. 2-phenylacetamide amidohydrolase (MNXR706_i), EC 3.5.1.4
   H(+) + H2O + 2-phenylacetamide ⇌ H(+) + NH4(+) + phenylacetate  (intracellular)
   Genes: lmo0849
   KEGG R02540

2. R05551 (MNXR55043_i), EC 3.5.1.4, 3.5.1.49
   H2O + acrylamide ⇌ acrylate + NH4(+)  (intracellular)
   Genes: lmo0849
   KEGG R05551

3. R05508 (MNXR16160_i), EC 2.8.3.1
   (S)-lactate + acetyl-CoA(4-) ⇌ lactoyl-CoA(4-) + acetate  (intracellular)
   Genes: lmo2172
   KEGG R05508

Genes: lmo0849, lmo2172